Cardiolipin Biosynthesis CL(22:6(4Z,7Z,10Z,13Z,16Z,19Z)/16:1(9Z)/16:1(9Z)/16:1(9Z)) (SMP0317189)

Organism: Mus musculus
Category: Metabolite Pathway / Metabolic

Description:
Cardiolipin (CL) is an important component of the inner mitochondrial membrane where it constitutes about 20% of the total lipid composition. It is essential for the optimal function of numerous enzymes that are involved in mitochondrial energy metabolism (Wikipedia). Cardiolipin biosynthesis occurs mainly in the mitochondria, but there also exists an alternative synthesis route for CDP-diacylglycerol that takes place in the endoplasmic reticulum. This second route may supplement this pathway. All membrane-localized enzymes are coloured dark green in the image. First, dihydroxyacetone phosphate (or glycerone phosphate) from glycolysis is used by the cytosolic enzyme glycerol-3-phosphate dehydrogenase [NAD(+)] to synthesize sn-glycerol 3-phosphate. Second, the mitochondrial outer membrane enzyme glycerol-3-phosphate acyltransferase esterifies an acyl-group to the sn-1 position of sn-glycerol 3-phosphate to form 1-acyl-sn-glycerol 3-phosphate (lysophosphatidic acid or LPA). Third, the enzyme 1-acyl-sn-glycerol-3-phosphate acyltransferase converts LPA into phosphatidic acid (PA or 1,2-diacyl-sn-glycerol 3-phosphate) by esterifying an acyl-group to the sn-2 position of the glycerol backbone. PA is then transferred to the inner mitochondrial membrane to continue cardiolipin synthesis. Fourth, magnesium-dependent phosphatidate cytidylyltransferase catalyzes the conversion of PA into CDP-diacylglycerol. Fifth, CDP-diacylglycerol--glycerol-3-phosphate 3-phosphatidyltransferase synthesizes phosphatidylglycerophosphate (PGP). Sixth, phosphatidylglycerophosphatase and protein-tyrosine phosphatase dephosphorylates PGP to form phosphatidylglycerol (PG). Last, cardiolipin synthase catalyzes the synthesis of cardiolipin by transferring a phosphatidyl group from a second CDP-diacylglycerol to PG. It requires a divalent metal cation cofactor.

References:
PMID 3027100, PMID 3755721, PMID 3015943, PMID 1721057, PMID 16682971, PMID 16141072